One subsystem of Escherichia coli str. K-12 substr. MG1655 (brsynth/rpExtractSink), a genome-scale metabolic model of Escherichia coli K-12: 4 reactions and 4 genes.
The model file names no subsystems; reactions are grouped by the subsystem or pathway that their identifiers have in BiGG, VMH, KEGG or MetaCyc, so a group may be only a fragment of its pathway.

1. R26362FF0, EC 1.17.4.1
   H(+) + ADP + thioredoxin → thioredoxin disulfide + H2O + dADP  (cytoplasm)
   Genes: (RIR1_ECOLI and RIR2_ECOLI and THIO2_ECOLI) or (RIR1_ECOLI and RIR2_ECOLI and THIO_ECOLI)

2. R784301B1, EC 1.17.4.1
   H(+) + UDP + thioredoxin → thioredoxin disulfide + H2O + dUDP  (cytoplasm)
   Genes: (RIR1_ECOLI and RIR2_ECOLI and THIO2_ECOLI) or (RIR1_ECOLI and RIR2_ECOLI and THIO_ECOLI)

3. R7F408F74, EC 1.17.4.1, 1.17.4.2
   H(+) + CDP + thioredoxin → thioredoxin disulfide + H2O + dCDP  (cytoplasm)
   Genes: (RIR1_ECOLI and RIR2_ECOLI and THIO2_ECOLI) or (RIR1_ECOLI and RIR2_ECOLI and THIO_ECOLI)

4. RA88B6AA, EC 1.17.4.1
   H(+) + GDP + thioredoxin → thioredoxin disulfide + H2O + dGDP  (cytoplasm)
   Genes: (RIR1_ECOLI and RIR2_ECOLI and THIO2_ECOLI) or (RIR1_ECOLI and RIR2_ECOLI and THIO_ECOLI)

Genes: RIR1_ECOLI, RIR2_ECOLI, THIO2_ECOLI, THIO_ECOLI

Subsystem: seed:Ribonucleotide reduction/ADP to dADP